One subsystem of Saccharomyces_cerevisiae (Yeast-Species-GEMs, yeastGEM), a genome-scale metabolic model of Saccharomyces cerevisiae: 80 reactions and 16 genes.

reaction | equation | compartment | EC | gene rule | PMID
IPS phospholipase C | H2O + mannosylinositol phosphorylceramide A (C24) → ceramide-1 (C24) + mannose-1D-myo-inositol 1-phosphate | endoplasmic reticulum | 3.1.4.- | ISC1 [YER019W] | -
ceramide-1 hydroxylase (24C) | ceramide-1 (C24) + H+ + NADPH + oxygen → ceramide-2 (C24) + H2O + NADP(+) | endoplasmic reticulum | 1.-.-.- | SUR2 [YDR297W] | -
dihydroceramidase | ceramide-2 (C24) → lignoceric acid + phytosphingosine | endoplasmic reticulum | 3.5.1.- | YDC1 [YPL087W] | -
dihydroceramidase | lignoceric acid + sphinganine ⇌ ceramide-1 (C24) | endoplasmic reticulum | 3.5.1.- | YDC1 [YPL087W] | -
phytoceramidase | lignoceric acid + phytosphingosine → ceramide-2 (C24) | endoplasmic reticulum | 3.5.1.- | YPC1 [YBR183W] | -
ceramide-2 synthase (24C) | phytosphingosine + tetracosanoyl-CoA → ceramide-2 (C24) + CoA + H+ | endoplasmic reticulum | 2.3.1.24 | (LAG1 [YHL003C] and LIP1 [YMR298W]) or (LAC1 [YKL008C] and LIP1 [YMR298W]) | -
ceramide-2 synthase (26C) | hexacosanoyl-CoA + phytosphingosine → ceramide-2 (C26) + CoA + H+ | endoplasmic reticulum | 2.3.1.24 | (LAG1 [YHL003C] and LIP1 [YMR298W]) or (LAC1 [YKL008C] and LIP1 [YMR298W]) | -
dihydroceramidase | ceramide-2 (C26) → cerotic acid + phytosphingosine | endoplasmic reticulum | 3.5.1.- | YDC1 [YPL087W] | -
dihydroceramidase | cerotic acid + sphinganine ⇌ ceramide-1 (C26) | endoplasmic reticulum | 3.5.1.- | YDC1 [YPL087W] | -
ceramide-1 hydroxylase (26C) | ceramide-1 (C26) + H+ + NADPH + oxygen → ceramide-2 (C26) + H2O + NADP(+) | endoplasmic reticulum | 1.-.-.- | SUR2 [YDR297W] | -
sphingolipid long chain base kinase (phytosphingosine) | ATP + phytosphingosine → ADP + H+ + phytosphingosine 1-phosphate | endoplasmic reticulum | 2.7.1.91 | LCB5 [YLR260W] or LCB4 [YOR171C] | -
Phytosphingosine phosphate lyase | phytosphingosine 1-phosphate → 2-hydroxyhexadecanal + O-phosphoethanolamine | endoplasmic reticulum | 4.1.2.27 | DPL1 [YDR294C] | -
sphingoid base-phosphate phosphatase (phytosphingosine 1-phosphate) | H2O + phytosphingosine 1-phosphate → phosphate + phytosphingosine | endoplasmic reticulum | 3.1.3.- | LCB3 [YJL134W] or YSR3 [YKR053C] | -
IPS phospholipase C | H2O + mannosylinositol phosphorylceramide A (C26) → ceramide-1 (C26) + mannose-1D-myo-inositol 1-phosphate | endoplasmic reticulum | 3.1.4.- | ISC1 [YER019W] | -
IPS phospholipase C | H2O + mannosylinositol phosphorylceramide B' (C24) → ceramide-2' (C24) + mannose-1D-myo-inositol 1-phosphate | endoplasmic reticulum | 3.1.4.- | ISC1 [YER019W] | -
IPS phospholipase C | H2O + mannosylinositol phosphorylceramide B' (C26) → ceramide-2' (C26) + mannose-1D-myo-inositol 1-phosphate | endoplasmic reticulum | 3.1.4.- | ISC1 [YER019W] | -
IPS phospholipase C | H2O + mannosylinositol phosphorylceramide B (C24) → ceramide-2 (C24) + mannose-1D-myo-inositol 1-phosphate | endoplasmic reticulum | 3.1.4.- | ISC1 [YER019W] | -
IPS phospholipase C | H2O + mannosylinositol phosphorylceramide B (C26) → ceramide-2 (C26) + mannose-1D-myo-inositol 1-phosphate | endoplasmic reticulum | 3.1.4.- | ISC1 [YER019W] | -
IPS phospholipase C | H2O + mannosylinositol phosphorylceramide C (C24) → ceramide-3 (C24) + mannose-1D-myo-inositol 1-phosphate | endoplasmic reticulum | 3.1.4.- | ISC1 [YER019W] | -
IPS phospholipase C | H2O + mannosylinositol phosphorylceramide C (C26) → ceramide-3 (C26) + mannose-1D-myo-inositol 1-phosphate | endoplasmic reticulum | 3.1.4.- | ISC1 [YER019W] | -
IPS phospholipase C | H2O + mannosylinositol phosphorylceramide D (C24) → ceramide-4 (C24) + mannose-1D-myo-inositol 1-phosphate | endoplasmic reticulum | 3.1.4.- | ISC1 [YER019W] | -
IPS phospholipase C | H2O + mannosylinositol phosphorylceramide D (C26) → ceramide-4 (C26) + mannose-1D-myo-inositol 1-phosphate | endoplasmic reticulum | 3.1.4.- | ISC1 [YER019W] | -
IPS phospholipase C | H2O + inositol phosphomannosylinositol phosphoceramide A (C24) → ceramide-1 (C24) + mannose-(1D-myo-inositol 1-phosphate)2 | endoplasmic reticulum | 3.1.4.- | ISC1 [YER019W] | -
IPS phospholipase C | H2O + inositol phosphomannosylinositol phosphoceramide A (C26) → ceramide-1 (C26) + mannose-(1D-myo-inositol 1-phosphate)2 | endoplasmic reticulum | 3.1.4.- | ISC1 [YER019W] | -
IPS phospholipase C | H2O + inositol phosphomannosylinositol phosphoceramide B' (C24) → ceramide-2' (C24) + mannose-(1D-myo-inositol 1-phosphate)2 | endoplasmic reticulum | 3.1.4.- | ISC1 [YER019W] | -
IPS phospholipase C | H2O + inositol phosphomannosylinositol phosphoceramide B' (C26) → ceramide-2' (C26) + mannose-(1D-myo-inositol 1-phosphate)2 | endoplasmic reticulum | 3.1.4.- | ISC1 [YER019W] | -
IPS phospholipase C | H2O + inositol phosphomannosylinositol phosphoceramide B (C24) → ceramide-2 (C24) + mannose-(1D-myo-inositol 1-phosphate)2 | endoplasmic reticulum | 3.1.4.- | ISC1 [YER019W] | -
IPS phospholipase C | H2O + inositol phosphomannosylinositol phosphoceramide B (C26) → ceramide-2 (C26) + mannose-(1D-myo-inositol 1-phosphate)2 | endoplasmic reticulum | 3.1.4.- | ISC1 [YER019W] | -
IPS phospholipase C | H2O + inositol phosphomannosylinositol phosphoceramide C (C24) → ceramide-3 (C24) + mannose-(1D-myo-inositol 1-phosphate)2 | endoplasmic reticulum | 3.1.4.- | ISC1 [YER019W] | -
IPS phospholipase C | H2O + inositol phosphomannosylinositol phosphoceramide C (C26) → ceramide-3 (C26) + mannose-(1D-myo-inositol 1-phosphate)2 | endoplasmic reticulum | 3.1.4.- | ISC1 [YER019W] | -
IPS phospholipase C | H2O + inositol phosphomannosylinositol phosphoceramide D (C24) → ceramide-4 (C24) + mannose-(1D-myo-inositol 1-phosphate)2 | endoplasmic reticulum | 3.1.4.- | ISC1 [YER019W] | -
IPS phospholipase C | H2O + inositol phosphomannosylinositol phosphoceramide D (C26) → ceramide-4 (C26) + mannose-(1D-myo-inositol 1-phosphate)2 | endoplasmic reticulum | 3.1.4.- | ISC1 [YER019W] | -
IPS phospholipase C | H2O + inositol-P-ceramide A (C24) → 1D-myo-inositol 3-phosphate + ceramide-1 (C24) | mitochondrion | 3.1.4.- | ISC1 [YER019W] | -
IPS phospholipase C | H2O + inositol-P-ceramide A (C26) → 1D-myo-inositol 3-phosphate + ceramide-1 (C26) | mitochondrion | 3.1.4.- | ISC1 [YER019W] | -
IPS phospholipase C | H2O + inositol-P-ceramide B' (C24) → 1D-myo-inositol 3-phosphate + ceramide-2' (C24) | mitochondrion | 3.1.4.- | ISC1 [YER019W] | -
IPS phospholipase C | H2O + inositol-P-ceramide B' (C26) → 1D-myo-inositol 3-phosphate + ceramide-2' (C26) | mitochondrion | 3.1.4.- | ISC1 [YER019W] | -
IPS phospholipase C | H2O + inositol-P-ceramide B (C24) → 1D-myo-inositol 3-phosphate + ceramide-2 (C24) | mitochondrion | 3.1.4.- | ISC1 [YER019W] | -
IPS phospholipase C | H2O + inositol-P-ceramide B (C26) → 1D-myo-inositol 3-phosphate + ceramide-2 (C26) | mitochondrion | 3.1.4.- | ISC1 [YER019W] | -
IPS phospholipase C | H2O + inositol-P-ceramide C (C24) → 1D-myo-inositol 3-phosphate + ceramide-3 (C24) | mitochondrion | 3.1.4.- | ISC1 [YER019W] | -
IPS phospholipase C | H2O + inositol-P-ceramide C (C26) → 1D-myo-inositol 3-phosphate + ceramide-3 (C26) | mitochondrion | 3.1.4.- | ISC1 [YER019W] | -
IPS phospholipase C | H2O + inositol-P-ceramide D (C24) → 1D-myo-inositol 3-phosphate + ceramide-4 (C24) | mitochondrion | 3.1.4.- | ISC1 [YER019W] | -
IPS phospholipase C | H2O + inositol-P-ceramide D (C26) → 1D-myo-inositol 3-phosphate + ceramide-4 (C26) | mitochondrion | 3.1.4.- | ISC1 [YER019W] | -
IPS phospholipase C | H2O + mannosylinositol phosphorylceramide A (C24) → ceramide-1 (C24) + mannose-1D-myo-inositol 1-phosphate | mitochondrion | 3.1.4.- | ISC1 [YER019W] | -
IPS phospholipase C | H2O + mannosylinositol phosphorylceramide A (C26) → ceramide-1 (C26) + mannose-1D-myo-inositol 1-phosphate | mitochondrion | 3.1.4.- | ISC1 [YER019W] | -
IPS phospholipase C | H2O + mannosylinositol phosphorylceramide B' (C24) → ceramide-2' (C24) + mannose-1D-myo-inositol 1-phosphate | mitochondrion | 3.1.4.- | ISC1 [YER019W] | -
IPS phospholipase C | H2O + mannosylinositol phosphorylceramide B' (C26) → ceramide-2' (C26) + mannose-1D-myo-inositol 1-phosphate | mitochondrion | 3.1.4.- | ISC1 [YER019W] | -
IPS phospholipase C | H2O + mannosylinositol phosphorylceramide B (C24) → ceramide-2 (C24) + mannose-1D-myo-inositol 1-phosphate | mitochondrion | 3.1.4.- | ISC1 [YER019W] | -
IPS phospholipase C | H2O + mannosylinositol phosphorylceramide B (C26) → ceramide-2 (C26) + mannose-1D-myo-inositol 1-phosphate | mitochondrion | 3.1.4.- | ISC1 [YER019W] | -
IPS phospholipase C | H2O + mannosylinositol phosphorylceramide C (C24) → ceramide-3 (C24) + mannose-1D-myo-inositol 1-phosphate | mitochondrion | 3.1.4.- | ISC1 [YER019W] | -
IPS phospholipase C | H2O + mannosylinositol phosphorylceramide C (C26) → ceramide-3 (C26) + mannose-1D-myo-inositol 1-phosphate | mitochondrion | 3.1.4.- | ISC1 [YER019W] | -
IPS phospholipase C | H2O + mannosylinositol phosphorylceramide D (C24) → ceramide-4 (C24) + mannose-1D-myo-inositol 1-phosphate | mitochondrion | 3.1.4.- | ISC1 [YER019W] | -
IPS phospholipase C | H2O + mannosylinositol phosphorylceramide D (C26) → ceramide-4 (C26) + mannose-1D-myo-inositol 1-phosphate | mitochondrion | 3.1.4.- | ISC1 [YER019W] | -
IPS phospholipase C | H2O + inositol phosphomannosylinositol phosphoceramide A (C24) → ceramide-1 (C24) + mannose-(1D-myo-inositol 1-phosphate)2 | mitochondrion | 3.1.4.- | ISC1 [YER019W] | -
IPS phospholipase C | H2O + inositol phosphomannosylinositol phosphoceramide A (C26) → ceramide-1 (C26) + mannose-(1D-myo-inositol 1-phosphate)2 | mitochondrion | 3.1.4.- | ISC1 [YER019W] | -
IPS phospholipase C | H2O + inositol phosphomannosylinositol phosphoceramide B' (C24) → ceramide-2' (C24) + mannose-(1D-myo-inositol 1-phosphate)2 | mitochondrion | 3.1.4.- | ISC1 [YER019W] | -
IPS phospholipase C | H2O + inositol phosphomannosylinositol phosphoceramide B' (C26) → ceramide-2' (C26) + mannose-(1D-myo-inositol 1-phosphate)2 | mitochondrion | 3.1.4.- | ISC1 [YER019W] | -
IPS phospholipase C | H2O + inositol phosphomannosylinositol phosphoceramide B (C24) → ceramide-2 (C24) + mannose-(1D-myo-inositol 1-phosphate)2 | mitochondrion | 3.1.4.- | ISC1 [YER019W] | -
IPS phospholipase C | H2O + inositol phosphomannosylinositol phosphoceramide B (C26) → ceramide-2 (C26) + mannose-(1D-myo-inositol 1-phosphate)2 | mitochondrion | 3.1.4.- | ISC1 [YER019W] | -
IPS phospholipase C | H2O + inositol phosphomannosylinositol phosphoceramide C (C24) → ceramide-3 (C24) + mannose-(1D-myo-inositol 1-phosphate)2 | mitochondrion | 3.1.4.- | ISC1 [YER019W] | -
IPS phospholipase C | H2O + inositol phosphomannosylinositol phosphoceramide C (C26) → ceramide-3 (C26) + mannose-(1D-myo-inositol 1-phosphate)2 | mitochondrion | 3.1.4.- | ISC1 [YER019W] | -
IPS phospholipase C | H2O + inositol phosphomannosylinositol phosphoceramide D (C24) → ceramide-4 (C24) + mannose-(1D-myo-inositol 1-phosphate)2 | mitochondrion | 3.1.4.- | ISC1 [YER019W] | -
IPS phospholipase C | H2O + inositol phosphomannosylinositol phosphoceramide D (C26) → ceramide-4 (C26) + mannose-(1D-myo-inositol 1-phosphate)2 | mitochondrion | 3.1.4.- | ISC1 [YER019W] | -
IPS phospholipase C | H2O + inositol-P-ceramide A (C24) → 1D-myo-inositol 1-phosphate + ceramide-1 (C24) | endoplasmic reticulum | 3.1.4.- | ISC1 [YER019W] | -
IPS phospholipase C | H2O + inositol-P-ceramide A (C26) → 1D-myo-inositol 1-phosphate + ceramide-1 (C26) | endoplasmic reticulum | 3.1.4.- | ISC1 [YER019W] | -
IPS phospholipase C | H2O + inositol-P-ceramide B' (C24) → 1D-myo-inositol 1-phosphate + ceramide-2' (C24) | endoplasmic reticulum | 3.1.4.- | ISC1 [YER019W] | -
IPS phospholipase C | H2O + inositol-P-ceramide B' (C26) → 1D-myo-inositol 1-phosphate + ceramide-2' (C26) | endoplasmic reticulum | 3.1.4.- | ISC1 [YER019W] | -
IPS phospholipase C | H2O + inositol-P-ceramide B (C24) → 1D-myo-inositol 1-phosphate + ceramide-2 (C24) | endoplasmic reticulum | 3.1.4.- | ISC1 [YER019W] | -
IPS phospholipase C | H2O + inositol-P-ceramide B (C26) → 1D-myo-inositol 1-phosphate + ceramide-2 (C26) | endoplasmic reticulum | 3.1.4.- | ISC1 [YER019W] | -
IPS phospholipase C | H2O + inositol-P-ceramide C (C24) → 1D-myo-inositol 1-phosphate + ceramide-3 (C24) | endoplasmic reticulum | 3.1.4.- | ISC1 [YER019W] | -
IPS phospholipase C | H2O + inositol-P-ceramide C (C26) → 1D-myo-inositol 1-phosphate + ceramide-3 (C26) | endoplasmic reticulum | 3.1.4.- | ISC1 [YER019W] | -
IPS phospholipase C | H2O + inositol-P-ceramide D (C24) → 1D-myo-inositol 1-phosphate + ceramide-4 (C24) | endoplasmic reticulum | 3.1.4.- | ISC1 [YER019W] | -
IPS phospholipase C | H2O + inositol-P-ceramide D (C26) → 1D-myo-inositol 1-phosphate + ceramide-4 (C26) | endoplasmic reticulum | 3.1.4.- | ISC1 [YER019W] | -
serine palmitotransferase | L-serine + palmitoyl-CoA → 3-ketosphinganine + CO2 + CoA | endoplasmic reticulum | 2.3.1.50 | (TSC3 [YBR058C-A] and LCB2 [YDR062W] and LCB1 [YMR296C]) or (LCB2 [YDR062W] and LCB1 [YMR296C]) | -
3-dehydrosphinganine reductase | 3-ketosphinganine + 2 H+ + NADPH → NADP(+) + sphinganine | endoplasmic reticulum | 1.1.1.102 | TSC10 [YBR265W] | -
ceramide-1 synthase (24C) | sphinganine + tetracosanoyl-CoA → ceramide-1 (C24) + CoA + H+ | endoplasmic reticulum | 2.3.1.24 | (LAG1 [YHL003C] and LIP1 [YMR298W]) or (LAC1 [YKL008C] and LIP1 [YMR298W]) | -
ceramide-1 synthase (26C) | hexacosanoyl-CoA + sphinganine → ceramide-1 (C26) + CoA + H+ | endoplasmic reticulum | 2.3.1.24 | (LAG1 [YHL003C] and LIP1 [YMR298W]) or (LAC1 [YKL008C] and LIP1 [YMR298W]) | -
phytosphingosine synthesis | H+ + NADPH + oxygen + sphinganine → H2O + NADP(+) + phytosphingosine | endoplasmic reticulum | 1.-.-.- | SUR2 [YDR297W] | -
sphingolipid long chain base kinase (sphinganine) | ATP + sphinganine → ADP + H+ + sphinganine 1-phosphate | endoplasmic reticulum | 2.7.1.91 | LCB5 [YLR260W] or LCB4 [YOR171C] | -
sphinganine phosphate lyase | sphinganine 1-phosphate → hexadecanal + O-phosphoethanolamine | endoplasmic reticulum | 4.1.2.27 | DPL1 [YDR294C] | -
sphingoid base-phosphate phosphatase (sphinganine 1-phosphatase) | H2O + sphinganine 1-phosphate → phosphate + sphinganine | endoplasmic reticulum | 3.1.3.- | LCB3 [YJL134W] or YSR3 [YKR053C] | -

Genes: TSC10, SUR2, LAG1, LIP1, LAC1, YDC1, ISC1, YPC1, DPL1, TSC3, LCB2, LCB1, LCB3, YSR3, LCB5, LCB4

Subsystem: Sphingolipid metabolism